DoH1_transposed_filled_constrained (YahyaFarooqi/AntiGEM): Tyrosine, Tryptophan, and Phenylalanine Metabolism
Organism: Bacillus subtilis subsp. subtilis str. 168
12 reactions and 13 genes.
The model file names no subsystems; reactions are grouped by the subsystem or pathway that their identifiers have in BiGG, VMH, KEGG or MetaCyc, so a group may be only a fragment of its pathway.

reaction | equation | compartment | EC | gene rule | PMID
3-deoxy-D-arabino-heptulosonate 7-phosphate synthetase | D-Erythrose 4-phosphate + H2O + Phosphoenolpyruvate => 2-Dehydro-3-deoxy-D-arabino-heptonate 7-phosphate + Phosphate | cytosol | 2.5.1.54 | aroX | -
3-dehydroquinate synthase | 2-Dehydro-3-deoxy-D-arabino-heptonate 7-phosphate => 3-Dehydroquinate + Phosphate | cytosol | 4.2.3.4 | aroB | -
3-dehydroquinate dehydratase, irreversible | 3-Dehydroquinate <=> 3-Dehydroshikimate + H2O | cytosol | 4.2.1.10 | aroC | -
Phenylalanine transaminase | 2-Oxoglutarate + L-Phenylalanine => L-Glutamate + Phenylpyruvate | cytosol | 2.6.1.57, 2.6.1.5, 2.6.1.9, 2.6.1.1 | hisC or hisH | -
Prephenate dehydratase | H+ + Prephenate <=> CO2 + H2O + Phenylpyruvate | cytosol | 4.2.1.91, 4.2.1.51 | pheA | -
Shikimate dehydrogenase | NADP+ + Shikimate => 3-Dehydroshikimate + H+ + NADPH | cytosol | 1.1.1.25, 1.1.1.282 | aroE | -
Shikimate kinase | ATP + Shikimate => ADP + H+ + Shikimate 5-phosphate | cytosol | 2.7.1.71 | aroK | - Closed in the default model.
3-phosphoshikimate 1-carboxyvinyltransferase | Phosphoenolpyruvate + Shikimate 5-phosphate <=> 5-O-(1-Carboxyvinyl)-3-phosphoshikimate + Phosphate | cytosol | 2.5.1.19 | aroA | -
Chorismate synthase | 5-O-(1-Carboxyvinyl)-3-phosphoshikimate => Chorismate + Phosphate | cytosol | 4.2.3.5 | aroF | -
Chorismate mutase | Chorismate => Prephenate | cytosol | 5.4.99.5 | aroH or thrR or aroX | -
Tyrosine transaminase | 2-Oxoglutarate + L-Tyrosine => 3-(4-Hydroxyphenyl)pyruvate + L-Glutamate | cytosol | 2.6.1.57, 2.6.1.5, 2.6.1.9, 2.6.1.1 | hisC or hisH | - Closed in the default model.
Prephenate dehydrogenase | 3-(4-Hydroxyphenyl)pyruvate + CO2 + NADH => NAD+ + Prephenate | cytosol | 1.3.1.12 | tyrA | -